Lysine biosynthesis in Pyrobaculum islandicum (strain DSM 4184 / JCM 9189)
Subsystem of Path2Models BMID000000141112, a genome-scale metabolic model of Pyrobaculum islandicum (strain DSM 4184 / JCM 9189). It holds 13 reactions and 18 genes.
The model assigns no subsystems; reactions are grouped by the KEGG pathway of their KEGG reaction, so a group may be only a fragment of its pathway. Arrows are two-way because the pipeline did not curate directions.

reaction | equation | compartment | EC | gene rule | PMID
MNXR861_i: ATP:L-aspartate 4-phosphotransferase | ATP + L-aspartate(1-) <=> 4-phosphonato-L-aspartic acid(2-) + ADP | intracellular | 2.7.2.4 | PISL_RS01420 or MetaCyc_GC8H_1236_MONOMER or MetaCyc_GC8H_277_MONOMER | -
MNXR832_i: L-Aspartate-4-semialdehyde:NADP+ oxidoreductase (phosphorylating) | H(+) + 4-phosphonato-L-aspartic acid(2-) + NADPH <=> L-aspartate 4-semialdehyde + NADP(+) + phosphate | intracellular | 1.2.1.11 | asd or MetaCyc_GC8H_276_MONOMER | -
MNXR3044_i: L-Homoserine:NAD+ oxidoreductase | H(+) + NADH(2-) + L-aspartate 4-semialdehyde <=> L-homoserine zwitterion + NAD(+) | intracellular | 1.1.1.3 | PISL_RS01410 | -
MNXR3045_i: L-homoserine:NADP+ oxidoreductase | H(+) + L-aspartate 4-semialdehyde + NADPH <=> L-homoserine zwitterion + NADP(+) | intracellular | 1.1.1.3 | PISL_RS01410 or MetaCyc_GC8H_275_MONOMER | -
MNXR19007_i: LysW-gamma-L-alpha-aminoadipate 6-semialdehyde:NADP+ 6-oxidoreductase (phosphorylating) | H(+) + LysW-gamma-L-alpha-aminoadipyl 6-phosphate + NADPH <=> 2 H(+) + LysW-gamma-L-alpha-aminoadipate 6-semialdehyde + NADP(+) + phosphate | intracellular | 1.2.1.- | argC | -
MNXR36672_i: LysW-gamma-L-lysine:2-oxoglutarate 6-aminotransferase | H(+) + LysW-gamma-L-lysine + 2-oxoglutarate <=> LysW-gamma-L-alpha-aminoadipate 6-semialdehyde + L-glutamate | intracellular | 2.6.1.- | PISL_RS09910 | -
MNXR30562_i: L-2-aminoadipate:2-oxoglutarate aminotransferase | 2-oxoglutarate + L-2-aminoadipate <=> 2-oxoadipate(2-) + L-glutamate | intracellular | 2.6.1.39 | PISL_RS05295 | -
MNXR61396_i: L-aspartate-4-semialdehyde hydro-lyase [adding pyruvate and cyclizing; (2S,4S)-4-hydroxy-2,3,4,5-tetrahydrodipicolinate-forming] | pyruvate + L-aspartate 4-semialdehyde <=> H(+) + H2O + (4S)-4-hydroxy-2,3,4,5-tetrahydro-(2S)-dipicolinate | intracellular | 4.3.3.-, 4.3.3.7 | PISL_RS01595 or MetaCyc_GC8H_313_MONOMER | -
MNXR19009_i: LysW-gamma-L-lysine carboxypeptidase | H(+) + LysW-gamma-L-lysine + H2O <=> alpha-Aminoadipate carrier protein LysW + L-lysinium(1+) | intracellular | - | PISL_RS07155 | -
MNXR19005_i: LysW:L-2-aminoadipate ligase (ADP-forming) | alpha-Aminoadipate carrier protein LysW + L-2-aminoadipate + ATP <=> LysW-gamma-L-alpha-aminoadipate + ADP + phosphate | intracellular | 6.3.2.- | lysX | -
MNXR19006_i: ATP:LysW-gamma-L-alpha-aminoadipate 6-phosphotransferase | H(+) + LysW-gamma-L-alpha-aminoadipate + ATP <=> LysW-gamma-L-alpha-aminoadipyl 6-phosphate + ADP | intracellular | 2.7.2.- | PISL_RS01440 | -
MNXR4792_i: N-Succinyl-LL-2,6-diaminoheptanedioate amidohydrolase | succinate(2-) + (2S,6S)-2,6-diaminopimelic acid dizwitterion <=> N-(3-carboxylatopropionyl)-LL-2,6-diaminopimelate(2-) + H2O | intracellular | 3.5.1.18 | PISL_RS03285 or MetaCyc_GC8H_657_MONOMER | -
MNXR3441_i: 2-Hydroxybutane-1,2,4-tricarboxylate hydro-lyase | H2O + but-1-ene-1,2,4-tricarboxylate <=> (2R)-homocitrate | intracellular | 4.2.1.114, 4.2.1.36, 4.2.1.79 | acnA | -

Genes: PISL_RS01420, MetaCyc_GC8H_1236_MONOMER, MetaCyc_GC8H_277_MONOMER, asd, MetaCyc_GC8H_276_MONOMER, PISL_RS01410, MetaCyc_GC8H_275_MONOMER, PISL_RS07155, PISL_RS09910, argC, PISL_RS01440, lysX, PISL_RS01595, MetaCyc_GC8H_313_MONOMER, PISL_RS03285, MetaCyc_GC8H_657_MONOMER, PISL_RS05295, acnA